Cardiolipin Biosynthesis CL(20:4(5Z,8Z,11Z,14Z)/14:0/22:5(7Z,10Z,13Z,16Z,19Z)/20:2(11Z,14Z)) (SMP0229334)

Organism: Homo sapiens
Category: Metabolite Pathway / Metabolic

Description
Cardiolipin (CL) is an important component of the inner mitochondrial membrane where it constitutes about 20% of the total lipid composition. It is essential for the optimal function of numerous enzymes that are involved in mitochondrial energy metabolism (Wikipedia). Cardiolipin biosynthesis occurs mainly in the mitochondria, but there also exists an alternative synthesis route for CDP-diacylglycerol that takes place in the endoplasmic reticulum. This second route may supplement this pathway. All membrane-localized enzymes are coloured dark green in the image. First, dihydroxyacetone phosphate (or glycerone phosphate) from glycolysis is used by the cytosolic enzyme glycerol-3-phosphate dehydrogenase [NAD(+)] to synthesize sn-glycerol 3-phosphate. Second, the mitochondrial outer membrane enzyme glycerol-3-phosphate acyltransferase esterifies an acyl-group to the sn-1 position of sn-glycerol 3-phosphate to form 1-acyl-sn-glycerol 3-phosphate (lysophosphatidic acid or LPA). Third, the enzyme 1-acyl-sn-glycerol-3-phosphate acyltransferase converts LPA into phosphatidic acid (PA or 1,2-diacyl-sn-glycerol 3-phosphate) by esterifying an acyl-group to the sn-2 position of the glycerol backbone. PA is then transferred to the inner mitochondrial membrane to continue cardiolipin synthesis. Fourth, magnesium-dependent phosphatidate cytidylyltransferase catalyzes the conversion of PA into CDP-diacylglycerol. Fifth, CDP-diacylglycerol--glycerol-3-phosphate 3-phosphatidyltransferase synthesizes phosphatidylglycerophosphate (PGP). Sixth, phosphatidylglycerophosphatase and protein-tyrosine phosphatase dephosphorylates PGP to form phosphatidylglycerol (PG). Last, cardiolipin synthase catalyzes the synthesis of cardiolipin by transferring a phosphatidyl group from a second CDP-diacylglycerol to PG. It requires a divalent metal cation cofactor.

Proteins
Glycerol-3-phosphate dehydrogenase [NAD(+)], cytoplasmic (GPD1, P21695); 1-Acyl-sn-glycerol-3-phosphate acyltransferase epsilon (AGPAT5, Q9NUQ2); Phosphatidate cytidylyltransferase 2 (CDS2, O95674); CDP-diacylglycerol--glycerol-3-phosphate 3-phosphatidyltransferase, mitochondrial (PGS1, Q32NB8); Phosphatidylglycerophosphatase and protein-tyrosine phosphatase 1 (PTPMT1, Q8WUK0); Cardiolipin synthase (CRLS1, Q9UJA2); Glycerol-3-phosphate acyltransferase

Genes in the diagram
GPAM

Metabolites
Arachidonyl-CoA; Coenzyme A; Cytidine monophosphate; Cytidine triphosphate; Dihydroxyacetone phosphate; Glycerol 3-phosphate; Hydrogen Ion; LysoPA(20:4(5Z,8Z,11Z,14Z)/0:0); NAD; NADH; PA(20:4(5Z,8Z,11Z,14Z)/14:0); PG(16:0/16:0); Phosphate; Pyrophosphate; Tetradecanoyl-CoA ; Water

Reactions among these elements
1. Dihydroxyacetone phosphate + NADH => Glycerol 3-phosphate + NAD; enzyme: Glycerol-3-phosphate dehydrogenase [NAD(+)], cytoplasmic (GPD1)
2. Arachidonyl-CoA + Glycerol 3-phosphate => Coenzyme A + LysoPA(20:4(5Z,8Z,11Z,14Z)/0:0); enzyme: Glycerol-3-phosphate acyltransferase (GPAM)

References
PMID 16678169, PMID 21173190, PMID 22409430, PMID 18238778, PMID 16460752, PMID 24549054, PMID 7772607, PMID 14702039, PMID 17974005